One subsystem of Path2Models BMID000000140688, a genome-scale metabolic model of Thermococcus barophilus (strain DSM 11836 / MP): 1 reaction and 1 gene.
The model assigns no subsystems; reactions are grouped by the KEGG pathway of their KEGG reaction, so a group may be only a fragment of its pathway. Arrows are two-way because the pipeline did not curate directions.

- CoA + 3-oxohexanoyl-CoA ⇌ acetyl-CoA(4-) + butanoyl-CoA in the intracellular. butanoyl-CoA:acetyl-CoA C-butanoyltransferase (EC 2.3.1.155, 2.3.1.16, 2.3.1.9), encoded by TERMP_RS06490.

Subsystem: Fatty acid elongation